Path2Models BMID000000142217: D-Alanine metabolism
Organism: Bifidobacterium animalis subsp. animalis (strain ATCC 25527 / DSM 20104 / JCM 1190 / R101-8)
2 reactions and 2 genes.
The model assigns no subsystems; reactions are grouped by the KEGG pathway of their KEGG reaction, so a group may be only a fragment of its pathway. Arrows are two-way because the pipeline did not curate directions.

reaction | equation | compartment | EC | gene rule | PMID
D-alanine:D-alanine ligase (ADP-forming) | H(+) + D-alanyl-D-alanine + ADP + phosphate <=> 2 D-alanine zwitterion + ATP | intracellular | 6.3.2.4 | BANAN_01290 | -
alanine racemase | D-alanine zwitterion <=> L-alanine zwitterion | intracellular | 5.1.1.1 | BANAN_02965 | -

Genes: BANAN_01290, BANAN_02965